Fatty acid biosynthesis in Treponema pedis str. T A4
Subsystem of KBase model GCF_000447675.1, a genome-scale metabolic model of Treponema pedis str. T A4. It holds 22 reactions and 8 genes.
The model file names no subsystems; reactions are grouped by the subsystem or pathway that their identifiers have in BiGG, VMH, KEGG or MetaCyc, so a group may be only a fragment of its pathway.

- ATP + H2CO3 + Holo-[carboxylase] <=> ADP + Phosphate + H+ + Carboxybiotin-carboxyl-carrier protein in the cytosol. biotin-carboxyl-carrier-protein:carbon-dioxide ligase (ADP-forming) (EC 6.3.4.14), encoded by TPE_RS09485 and accB [TPE_RS09490].
- CoA + H+ + hexadecanoyl-acp <=> Palmitoyl-CoA + ACP in the cytosol. [Acyl-carrier-protein] acetyltransferase, encoded by TPE_RS09510.
- H+ + Malonyl-CoA + ACP <=> CoA + Malonyl-acyl-carrierprotein- in the cytosol. Malonyl-CoA:[acyl-carrier-protein] S-malonyltransferase (EC 2.3.1.39, 2.3.1.85, 2.3.1.86), encoded by TPE_RS09510.
- Butyryl-ACP + Malonyl-acyl-carrierprotein- => CO2 + 3-Oxohexanoyl-[acp] + ACP in the cytosol. butyryl-[acyl-carrier protein]:malonyl-[acyl-carrier-protein] C-acyltransferase (decarboxylating) (EC 2.3.1.179, 2.3.1.180, 2.3.1.41), encoded by TPE_RS09515 and fabF [TPE_RS09500].
- NADP + D-3-Hydroxyhexanoyl-[acp] <=> NADPH + 3-Oxohexanoyl-[acp] in the cytosol. (3R)-3-Hydroxyhexanoyl-[acyl-carrier-protein]:NADP+ oxidoreductase (EC 1.1.1.100, 2.3.1.85, 2.3.1.86), encoded by fabG [TPE_RS09505].
- Acetyl-CoA + ACP <=> CoA + Acetyl-ACP in the cytosol. acetyl-CoA:[acyl-carrier-protein] S-acetyltransferase (EC 2.3.1.179, 2.3.1.180, 2.3.1.38), encoded by TPE_RS09515 and fabF [TPE_RS09500].
- Malonyl-acyl-carrierprotein- + Acetyl-ACP => CO2 + Acetoacetyl-ACP + ACP in the cytosol. Acyl-[acyl-carrier-protein]:malonyl-[acyl-carrier-protein] C-acyltransferase (decarboxylating) (EC 2.3.1.179, 2.3.1.180, 2.3.1.41), encoded by TPE_RS09515 and fabF [TPE_RS09500].
- NADP + (R)-3-Hydroxybutanoyl-[acyl-carrier protein] <=> NADPH + Acetoacetyl-ACP in the cytosol. (3R)-3-Hydroxybutanoyl-[acyl-carrier protein]:NADP+ oxidoreductase (EC 1.1.1.100, 2.3.1.85, 2.3.1.86), encoded by fabG [TPE_RS09505].
- H2O + 2 NADP + CO2 + Myristoyl-ACP + ACP => 2 NADPH + 2 H+ + Dodecanoyl-ACP + Malonyl-acyl-carrierprotein- in the cytosol. fatty-acyl-ACP synthase (n-C14:0ACP), mitochondrial, no gene assigned.
- Dodecanoyl-ACP + Malonyl-acyl-carrierprotein- => CO2 + 3-oxotetradecanoyl-acp + ACP in the cytosol. dodecanoyl-[acyl-carrier-protein]:malonyl-[acyl-carrier-protein] C-acyltransferase (decarboxylating) (EC 2.3.1.179, 2.3.1.180, 2.3.1.41), encoded by TPE_RS09515 and fabF [TPE_RS09500].
- NADP + HMA <=> NADPH + 3-oxotetradecanoyl-acp in the cytosol. (3R)-3-Hydroxytetradecanoyl-[acyl-carrier-protein]:NADP+ oxidoreductase (EC 1.1.1.100, 2.3.1.85, 2.3.1.86), encoded by fabG [TPE_RS09505].
- H+ + Hexanoyl-ACP + Malonyl-acyl-carrierprotein- => CO2 + 3-oxooctanoyl-acp + ACP in the cytosol. hexanoyl-[acyl-carrier protein]:malonyl-[acyl-carrier-protein] C-acyltransferase (decarboxylating) (EC 2.3.1.179, 2.3.1.180, 2.3.1.41), encoded by TPE_RS09515 and fabF [TPE_RS09500].
- NADP + (R)-3-Hydroxyoctanoyl-[acyl-carrier protein] <=> NADPH + H+ + 3-oxooctanoyl-acp in the cytosol. (3R)-3-Hydroxyoctanoyl-[acyl-carrier-protein]:NADP+ oxidoreductase (EC 1.1.1.100, 2.3.1.85, 2.3.1.86), encoded by fabG [TPE_RS09505].
- Decanoyl-ACP + Malonyl-acyl-carrierprotein- => CO2 + 3-oxododecanoyl-acp + ACP in the cytosol. Decanoyl-[acyl-carrier protein]:malonyl-[acyl-carrier-protein] C-acyltransferase (decarboxylating) (EC 2.3.1.179, 2.3.1.180, 2.3.1.41), encoded by TPE_RS09515 and fabF [TPE_RS09500].
- NADP + D-3-Hydroxydodecanoyl-[acp] <=> NADPH + 3-oxododecanoyl-acp in the cytosol. (3R)-3-Hydroxydodecanoyl-[acyl-carrier-protein]:NADP+ oxidoreductase (EC 1.1.1.100, 2.3.1.85, 2.3.1.86), encoded by fabG [TPE_RS09505].
- Myristoyl-ACP + Malonyl-acyl-carrierprotein- => CO2 + 3-oxohexadecanoyl-acp + ACP in the cytosol. Tetradecanoyl-[acyl-carrier protein]:malonyl-[acyl-carrier-protein] C-acyltransferase (decarboxylating) (EC 2.3.1.179, 2.3.1.180, 2.3.1.41), encoded by TPE_RS09515 and fabF [TPE_RS09500].
- NADP + R-3-hydroxypalmitoyl-acyl-carrierprotein- <=> NADPH + 3-oxohexadecanoyl-acp in the cytosol. (3R)-3-Hydroxypalmitoyl-[acyl-carrier-protein]:NADP+ oxidoreductase (EC 1.1.1.100, 2.3.1.85, 2.3.1.86), encoded by fabG [TPE_RS09505].
- Octanoyl-ACP + Malonyl-acyl-carrierprotein- => CO2 + 3-oxodecanoyl-acp + ACP in the cytosol. Octanoyl-[acyl-carrier protein]:malonyl-[acyl-carrier-protein] C-acyltransferase (decarboxylating) (EC 2.3.1.179, 2.3.1.180, 2.3.1.41), encoded by TPE_RS09515 and fabF [TPE_RS09500].
- NADP + (R)-3-Hydroxydecanoyl-[acyl-carrier protein] <=> NADPH + H+ + 3-oxodecanoyl-acp in the cytosol. (3R)-3-Hydroxydecanoyl-[acyl-carrier-protein]:NADP+ oxidoreductase (EC 1.1.1.100, 2.3.1.85, 2.3.1.86), encoded by fabG [TPE_RS09505].
- ATP + CoA + hexadecenoate => PPi + AMP + Hexadecenoyl-CoA in the cytosol. fatty-acid--CoA ligase (hexadecenoate), peroxisomal, encoded by TPE_RS02200 and TPE_RS03155.
- ATP + CoA + Palmitate => PPi + AMP + H+ + Palmitoyl-CoA in the cytosol. Palmitate:CoA ligase (AMP-forming) (EC 6.2.1.3), encoded by TPE_RS02200 and TPE_RS03155.
- 2 H2O + NADP + Tetradecenoyl-CoA => NADPH + O2 + 2 H+ + Myristoyl-CoA in the cytosol. Myristicoyl-CoA desaturase (n-C14:0CoA -> n-C14:1CoA), no gene assigned.

Genes: TPE_RS09515, fabF, TPE_RS09485, accB, TPE_RS09510, fabG, TPE_RS02200, TPE_RS03155